A KEGG organism pathway
Organism: Alteromonas sp. Mac1 (Prokaryotes > Bacteria > other Gammaproteobacteria > Alteromonas)
The steps and any description are KEGG's general ones. This genome's genes are matched to them by orthology.

Reactions
- 5-Oxopentanoate <=> Glutarate. 5-Oxopentanoate + NAD+ + H2O <=> Glutarate + NADH + H+ (R02401, EC 1.2.1.20). Catalysed by succinate-semialdehyde dehydrogenase / glutarate-semialdehyde dehydrogenase: AV939_19355.
- Crotonoyl-CoA => (S)-3-Hydroxybutanoyl-CoA. (S)-3-Hydroxybutanoyl-CoA <=> Crotonoyl-CoA + H2O (R03026, EC 4.2.1.17). Catalysed by 3-hydroxyacyl-CoA dehydrogenase / enoyl-CoA hydratase / 3-hydroxybutyryl-CoA epimerase: fadJ (AV939_09065); 3-hydroxyacyl-CoA dehydrogenase / enoyl-CoA hydratase / 3-hydroxybutyryl-CoA epimerase / enoyl-CoA isomerase: fadB (AV939_02995).
- (S)-3-Hydroxybutanoyl-CoA <=> Acetoacetyl-CoA. (S)-3-Hydroxybutanoyl-CoA + NAD+ <=> Acetoacetyl-CoA + NADH + H+ (R01975, EC 1.1.1.35). Catalysed by 3-hydroxyacyl-CoA dehydrogenase / enoyl-CoA hydratase / 3-hydroxybutyryl-CoA epimerase: fadJ; 3-hydroxyacyl-CoA dehydrogenase / enoyl-CoA hydratase / 3-hydroxybutyryl-CoA epimerase / enoyl-CoA isomerase: fadB.
- Acetoacetyl-CoA => Acetyl-CoA. 2 Acetyl-CoA <=> CoA + Acetoacetyl-CoA (R00238, EC 2.3.1.9). Catalysed by acetyl-CoA C-acetyltransferase: AV939_07280.
- L-Lysine <=> D-Lysine (R00460, EC 5.1.1.10). Catalysed by amino-acid racemase: AV939_19495.
- (R)-2-Hydroxyglutarate <=> 2-Oxoglutarate (R13036, EC 1.1.-.-). Catalysed by (R)-2-hydroxyglutarate dehydrogenase: AV939_06755.
- [Dihydrolipoyllysine-residue succinyltransferase] S-glutaryldihydrolipoyllysine => Glutaryl-CoA. Glutaryl-CoA + Enzyme N6-(dihydrolipoyl)lysine <=> CoA + [Dihydrolipoyllysine-residue succinyltransferase] S-glutaryldihydrolipoyllysine (R02571, EC 2.3.1.61). Catalysed by 2-oxoglutarate dehydrogenase E2 component (dihydrolipoamide succinyltransferase): AV939_10620.
- Enzyme N6-(dihydrolipoyl)lysine => Enzyme N6-(lipoyl)lysine. Enzyme N6-(dihydrolipoyl)lysine + NAD+ <=> Enzyme N6-(lipoyl)lysine + NADH + H+ (R07618, EC 1.8.1.4). Catalysed by dihydrolipoyl dehydrogenase: AV939_15185.
- D-Lysine <=> 6-Amino-2-oxohexanoate. D-Lysine + 2-Oxo acid <=> 6-Amino-2-oxohexanoate + D-Amino acid (R02851, EC 2.6.1.21). Catalysed by D-alanine transaminase: AV939_06295.
- 4-Trimethylammoniobutanal => 4-Trimethylammoniobutanoate. 4-Trimethylammoniobutanal + NAD+ + H2O <=> 4-Trimethylammoniobutanoate + NADH + H+ (R03283, EC 1.2.1.3). Catalysed by aldehyde dehydrogenase (NAD+): AV939_02485.
- 4-Trimethylammoniobutanoate => Carnitine. 4-Trimethylammoniobutanoate + 2-Oxoglutarate + Oxygen <=> Carnitine + Succinate + CO2 (R02397, EC 1.14.11.1). Catalysed by gamma-butyrobetaine dioxygenase: AV939_09510.

The pathway described above: Lysine degradation - Alteromonas sp. Mac1
KEGG pathway ale00310
Class: Metabolism > Amino acid metabolism
